One subsystem of EMBL GEMs Corynebacterium efficiens YS 314, a genome-scale metabolic model of Corynebacterium efficiens YS 314: 11 reactions and 1 gene.
The model file names no subsystems; reactions are grouped by the subsystem or pathway that their identifiers have in BiGG, VMH, KEGG or MetaCyc, so a group may be only a fragment of its pathway.

1. Ketogluconate transport via diffusion  extracellular to periplasm
   2-Dehydro-D-gluconate [extracellular space] <=> 2-Dehydro-D-gluconate [periplasm]

2. 4-hydroxybenzaldehyde transport via diffusion (extracellular to periplasm)
   4-Hydroxybenzaldehyde [extracellular space] <=> 4-Hydroxybenzaldehyde [periplasm]

3. Arsenate transporter (extracellular to periplasm)
   Arsenate [extracellular space] <=> Arsenate [periplasm]

4. Benzyl alcohol transport via diffusion (extraorganism to periplasm)
   Benzyl alcohol [periplasm] <=> Benzyl alcohol [extracellular space]

5. Benzoate transport via diffusion (extracellular to periplasm)
   Benzoate [extracellular space] <=> Benzoate [periplasm]

6. CHOLS LPAREN ex RPAREN
   Choline sulfate [extracellular space] <=> Choline sulfate [periplasm]
   Genes: WP_006769381.1

7. Hexadecenoate transport via facilitated irreversible diffusion (extracellular to periplasm)
   Hexadecenoate (n-C16:1) [extracellular space] => Hexadecenoate (n-C16:1) [periplasm]

8. 4-hydroxyphenylacetate transport via diffusion (extracellular to periplasm)
   4-Hydroxyphenylacetate [extracellular space] <=> 4-Hydroxyphenylacetate [periplasm]

9. Tetradecenoate transport via facilitated irreversible diffusion (extracellular to periplasm)
   Tetradecenoate (n-C14:1) [extracellular space] => Tetradecenoate (n-C14:1) [periplasm]

10. Vanillin transport via diffusion  extracellular to periplasm
   Vanillin [extracellular space] <=> Vanillin [periplasm]

11. Vanillate transport via diffusion  extracellular to periplasm
   Vanillate [extracellular space] <=> Vanillate [periplasm]

Subsystem: Transport, Outer Membrane